One subsystem of AGORA2 Streptococcus agalactiae CCUG 49072, a genome-scale metabolic model of Streptococcus agalactiae CCUG 49072, version 2.01: 4 reactions and 8 genes.

1. Adenine Phosphoribosyltransferase, EC 2.4.2.7, 2.4.2.8
   Adenine + 5-Phospho-alpha-D-ribose 1-diphosphate => AMP + Diphosphate  (cytosol)
   Genes: QOR44_RS06015 [WP_000365343.1] or SAG0077_RS115615

2. Guanine Phosphoribosyltransferase, EC 2.4.2.22, 2.4.2.7, 2.4.2.8
   Guanine + 5-Phospho-alpha-D-ribose 1-diphosphate => GMP + Diphosphate  (cytosol)
   Genes: SAG0077_RS119965 or hpt [WP_000892188.1]

3. Hypoxanthine Phosphoribosyltransferase (Hypoxanthine), EC 2.4.2.8
   Hypoxanthine + 5-Phospho-alpha-D-ribose 1-diphosphate => IMP + Diphosphate  (cytosol)
   Genes: SAG0077_RS119965 or hpt [WP_000892188.1]

4. uracil phosphoribosyltransferase, EC 2.4.2.9
   5-Phospho-alpha-D-ribose 1-diphosphate + uracil => Diphosphate + UMP  (cytosol)
   Genes: SAG0077_RS118680 and (SAG0077_RS117700 or upp [WP_000514490.1] or SAG0077_RS118680 or QOR44_RS02145 [WP_000156042.1])

Subsystem: Nucleotide salvage pathway